One subsystem of agita_genomic (mishakula-group/Dechloromonas_agitata_GSM), a genome-scale metabolic model of an organism or community that the file does not name: 11 reactions and 2 genes.

1. D-Ribulose-5-phosphate 3-epimerase, EC 5.1.3.1
   D-Ribulose5-phosphate-c0 <-> D-Xylulose5-phosphate-c0  (cytosol)
   Genes: NZ_KI912532_1_1704640_1705329

2. D-Fructose 6-phosphate:D-glyceraldehyde-3-phosphate glycolaldehyde transferase, EC 2.2.1.1
   D-fructose-6-phosphate + Glyceraldehyde3-phosphate-c0 <-> D-Xylulose5-phosphate-c0 + D-Erythrose4-phosphate-c0  (cytosol)
   Genes: NZ_KI912532_1_315123_317075

3. beta-D-Fructose 6-phosphate:D-glyceraldehyde-3-phosphate glycolaldehyde transferase, EC 2.2.1.1
   Glyceraldehyde3-phosphate-c0 + beta-D-Fructose 6-phosphate-c0 <-> D-Xylulose5-phosphate-c0 + D-Erythrose4-phosphate-c0  (cytosol)
   Genes: NZ_KI912532_1_315123_317075

4. Sedoheptulose-7-phosphate:D-glyceraldehyde-3-phosphate glycolaldehyde transferase, EC 2.2.1.1
   Glyceraldehyde3-phosphate-c0 + Sedoheptulose7-phosphate-c0 <-> ribose-5-phosphate + D-Xylulose5-phosphate-c0  (cytosol)
   Genes: NZ_KI912532_1_315123_317075

5. sedoheptulose-7-phosphate:D-glyceraldehyde-3-phosphate glycolaldehydetransferase, EC 2.2.1.1
   ribose-5-phosphate + Aminofructose 6-phosphate <-> Sedoheptulose7-phosphate-c0 + Iminoerythrose 4-phosphate  (cytosol)
   Genes: NZ_KI912532_1_315123_317075

6. sedoheptulose-7-phosphate:D-glyceraldehyde-3-phosphate glycolaldehydetransferase, EC 2.2.1.1
   Aminofructose 6-phosphate + alpha-D-Ribose 5-phosphate-c0 <-> Sedoheptulose7-phosphate-c0 + Iminoerythrose 4-phosphate  (cytosol)
   Genes: NZ_KI912532_1_315123_317075

7. D-Sedoheptulose-7-phosphate:thiamin diphosphate glycolaldehydetransferase, EC 2.2.1.1
   TPP-c0 + Sedoheptulose7-phosphate-c0 <-> ribose-5-phosphate + 2-(1,2-Dihydroxyethyl)-TPP  (cytosol)
   Genes: NZ_KI912532_1_315123_317075

8. D-xylulose-5-phosphate:thiamin diphosphate glycolaldehydetransferase, EC 2.2.1.1
   TPP-c0 + D-Xylulose5-phosphate-c0 <-> Glyceraldehyde3-phosphate-c0 + 2-(1,2-Dihydroxyethyl)-TPP  (cytosol)
   Genes: NZ_KI912532_1_315123_317075

9. D-Sedoheptulose-7-phosphate:thiamin diphosphate glycolaldehydetransferase, EC 2.2.1.1
   TPP-c0 + Sedoheptulose7-phosphate-c0 <-> 2-(1,2-Dihydroxyethyl)-TPP + alpha-D-Ribose 5-phosphate-c0  (cytosol)
   Genes: NZ_KI912532_1_315123_317075

10. Sedoheptulose-7-phosphate:D-glyceraldehyde-3-phosphate glycolaldehyde transferase, EC 2.2.1.1
   Glyceraldehyde3-phosphate-c0 + Sedoheptulose7-phosphate-c0 <-> D-Xylulose5-phosphate-c0 + alpha-D-Ribose 5-phosphate-c0  (cytosol)
   Genes: NZ_KI912532_1_315123_317075

11. Ribulose Phosphate 3 Epimerase, EC 5.1.3.1
   L-ribulose-5-phosphate-c0 <-> L-Xylulose 5-phosphate-c0  (cytosol)
   Genes: NZ_KI912532_1_1704640_1705329

Genes: NZ_KI912532_1_315123_317075, NZ_KI912532_1_1704640_1705329

Subsystem: pentose phosphate pathway (partial)